Valine, leucine and isoleucine biosynthesis in Enterococcus faecium Aus0004
Subsystem of 1155766.14 (emmamglass/PATHGENN), a genome-scale metabolic model of Enterococcus faecium Aus0004. It holds 4 reactions and 4 genes.
The model file names no subsystems; reactions are grouped by the subsystem or pathway that their identifiers have in BiGG, VMH, KEGG or MetaCyc, so a group may be only a fragment of its pathway.
The model names genes by KEGG entries, such as efc:EFAU004_01141. These are probably homologs, not this organism's own genes.

reaction | equation | compartment | EC | gene rule | PMID
Valine--Pyruvate Aminotransferase | L-Valine + Pyruvate <=> L-Alanine + 3-Methyl-2-oxobutanoate | cytosol | 2.6.1.66 | efc:EFAU004_01141 | -
2-Isopropylmalate Synthase | H2O + Acetyl-CoA + 3-Methyl-2-oxobutanoate => 2-Isopropylmalate + CoA + H+ | cytosol | 2.3.3.13, 4.1.3.12 | csci:HDCHBGLK_03218 or rho:RHOM_13905 | -
Acetolactate Synthase | Pyruvate + H+ + 2-Oxobutyrate <=> CO2 + 2-Aceto-2-hydroxybutanoate | cytosol | 2.2.1.6 | efc:EFAU004_01802 | -
(S)-2-acetolactate pyruvate-lyase (carboxylating) | 2 Pyruvate + H+ => CO2 + (2S)-2-hydroxy-2-methyl-3-oxobutanoate | cytosol | 2.2.1.6, 4.1.3.18 | efc:EFAU004_01802 | -

Genes: csci:HDCHBGLK_03218, rho:RHOM_13905, efc:EFAU004_01141, efc:EFAU004_01802